trehalose degradation III in Streptomyces coelicolor A3(2)
Subsystem of scoGEM, a genome-scale metabolic model of Streptomyces coelicolor A3(2). It holds 1 reaction and 1 gene.
The model file names no subsystems; reactions are grouped by the subsystem or pathway that their identifiers have in BiGG, VMH, KEGG or MetaCyc, so a group may be only a fragment of its pathway.

1. trehalose-6-phosphate phosphorylase, EC 2.4.1.216
   Phosphate + alpha,alpha'-Trehalose 6-phosphate ⇌ beta-D-glucopyranose1-phosphate + beta-D-glucose-6-phosphate  (cytoplasm)
   Genes: SCO0616